UDP-N-acetyl-D-glucosamine biosynthesis I in Lachnobacterium bovis NK4B19
Subsystem of Lachnobacterium_bovis_NK4B19_[LacbovNK4B19_FD]-draft (thh32/MiMiC2), a genome-scale metabolic model of Lachnobacterium bovis NK4B19. It holds 3 reactions and 2 genes.

1. L-glutamine:D-fructose-6-phosphate isomerase (deaminating) (rxn00555_c0), EC 2.6.1.16, 5.3.1.19
   L-Glutamine + D-fructose-6-phosphate <=> L-Glutamate + D-Glucosamine phosphate  (cytosol)
   Genes: scaffold00040_2219_405
   KEGG R00768; MetaNetX MNXR106675

2. L-glutamine:D-fructose-6-phosphate isomerase (deaminating) (rxn15064_c0), EC 2.6.1.16, 5.3.1.19
   L-Glutamine + 6-O-phosphonato-beta-D-fructofuranose <=> L-Glutamate + D-Glucosamine phosphate  (cytosol)
   Genes: scaffold00040_2219_405

3. D-Glucosamine 1-phosphate 1,6-phosphomutase (rxn01485_c0), EC 5.4.2.10
   D-Glucosamine1-phosphate <=> D-Glucosamine phosphate  (cytosol)
   Genes: scaffold00018_32156_33418
   KEGG R02060; MetaNetX MNXR102526

Genes: scaffold00040_2219_405, scaffold00018_32156_33418